Glyoxylate and dicarboxylate metabolism - Paenibacillus polymyxa E681
KEGG pathway ppy00630
Organism: Paenibacillus polymyxa E681 (Prokaryotes > Bacteria > Bacilli > Paenibacillus)
Genes are placed on KEGG's reference pathway by orthology. The organism may not use every step.
Class: Metabolism > Carbohydrate metabolism

Glyoxylate cycle (module M00012, partly present)
1. Acetyl-CoA + Oxaloacetate <=> Citrate. Citrate + CoA <=> Acetyl-CoA + H2O + Oxaloacetate (R00351, EC 2.3.3.5). Catalysed by 2-methylcitrate synthase: PPE_01586.
2. Citrate <=> cis-Aconitate. Citrate <=> cis-Aconitate + H2O (R01325, EC 4.2.1.3). Catalysed by aconitate hydratase A / 2-methylisocitrate dehydratase: PPE_00714.
3. cis-Aconitate <=> Isocitrate. Isocitrate <=> cis-Aconitate + H2O (R01900, EC 4.2.1.3). Catalysed by aconitate hydratase A / 2-methylisocitrate dehydratase: PPE_00714.
4. Isocitrate => Glyoxylate. Reaction R00479. No gene is listed for this step.
5. Acetyl-CoA + Glyoxylate => (S)-Malate. Reaction R00472 or R00473 then R10612. No gene is listed for this step.
6. (S)-Malate <=> Oxaloacetate. (S)-Malate + NAD+ <=> Oxaloacetate + NADH + H+ (R00342, EC 1.1.1.37). Catalysed by malate dehydrogenase: PPE_01588.

Further reactions
* Acetyl-CoA => Acetoacetyl-CoA. 2 Acetyl-CoA <=> CoA + Acetoacetyl-CoA (R00238, EC 2.3.1.9). Catalysed by acetyl-CoA C-acetyltransferase: PPE_01175.
* 2-Phosphoglycolate => Glycolate. 2-Phosphoglycolate + H2O <=> Glycolate + Orthophosphate (R01334, EC 3.1.3.18). Catalysed by phosphoglycolate phosphatase: PPE_01559, PPE_06190.
* Hydrogen peroxide => Oxygen. 2 Hydrogen peroxide <=> Oxygen + 2 H2O (R00009, EC 1.11.1.6). Catalysed by catalase: PPE_02435.
* Glyoxylate + L-Glutamate => 2-Oxoglutarate + Glycine. Glycine + 2-Oxoglutarate <=> Glyoxylate + L-Glutamate (R00372, EC 2.6.1.-). Catalysed by 2-aminoadipate transaminase: PPE_01430, PPE_03164.
* Glyoxylate => Glycine. L-Alanine + Glyoxylate <=> Pyruvate + Glycine (R00369, EC 2.6.1.-). Catalysed by 2-aminoadipate transaminase: PPE_01430, PPE_03164.
* Glycine => L-Serine. 5,10-Methylenetetrahydrofolate + Glycine + H2O <=> Tetrahydrofolate + L-Serine (R00945, EC 2.1.2.1). Catalysed by glycine hydroxymethyltransferase: glyA (PPE_04468).
* Glycine => Ammonia. Glycine + Tetrahydrofolate + NAD+ <=> 5,10-Methylenetetrahydrofolate + Ammonia + CO2 + NADH + H+ (R01221, EC 1.4.1.27). Catalysed by glycine cleavage system P protein (glycine dehydrogenase) subunit 1: PPE_03545; glycine cleavage system P protein (glycine dehydrogenase) subunit 2: PPE_03546; dihydrolipoyl dehydrogenase: PPE_01610, PPE_02529, PPE_02823; glycine cleavage system T protein (aminomethyltransferase): PPE_03544; glycine cleavage system H protein: PPE_03543.
* Oxalate => Formate. Oxalate <=> Formate + CO2 (R00522, EC 4.1.1.2). Catalysed by oxalate decarboxylase: PPE_02229.
* Formate <=> CO2. Formate + NAD+ <=> H+ + CO2 + NADH (R00519, EC 1.17.1.9). Catalysed by formate dehydrogenase major subunit: PPE_03286.
* L-Glutamate => L-Glutamine. ATP + L-Glutamate + Ammonia <=> ADP + Orthophosphate + L-Glutamine (R00253, EC 6.3.1.2). Catalysed by glutamine synthetase: PPE_01422, PPE_02598.
* D-Glycerate => 2-Phospho-D-glycerate. D-Glycerate + ATP <=> 2-Phospho-D-glycerate + ADP (R08572, EC 2.7.1.165). Catalysed by glycerate 2-kinase: PPE_04825.
* Acetate => Acetyl-CoA. ATP + Acetate + CoA <=> AMP + Diphosphate + Acetyl-CoA (R00235, EC 6.2.1.1). Catalysed by acetyl-CoA synthetase: PPE_02308, PPE_02952.
* 4-Hydroxy-2-oxoglutarate <=> Pyruvate + Glyoxylate (R00470, EC 4.1.3.42). Catalysed by 2-dehydro-3-deoxyphosphogluconate aldolase / (4S)-4-hydroxy-2-oxoglutarate aldolase: PPE_04631.
* N-Formylderivatives => Formate. 10-Formyltetrahydrofolate + H2O <=> Formate + Tetrahydrofolate (R00944, EC 3.5.1.10). Catalysed by formyltetrahydrofolate deformylase: PPE_01268.

Modules complete in this genome
* Glycine cleavage system (M00621)
